Transport, periplasmatic in Salmonella enterica subsp enterica serovar Enteritidis str 629163 (part 2 of 2)
Subsystem of AGORA2 Salmonella enterica subsp enterica serovar Enteritidis str 629163, a genome-scale metabolic model of Salmonella enterica subsp enterica serovar Enteritidis str 629163, version 2.01. It holds 417 reactions.

207. glycerol-3-phosphate transport in via proton symport irreversible, periplasmatic (GLYC3Ptipp)
   Glycerol 3-phosphate [periplasm] + H+ [periplasm] => Glycerol 3-phosphate [cytosol] + H+ [cytosol]

208. Gly-Cys diffusion extracellular to periplasm (GLYCYStex)
   Gly-Cys [extracellular space] <=> Gly-Cys [periplasm]

209. Gly-Cys ABC transporter, periplasmatic (GLYCYSabcpp)
   ATP [cytosol] + Gly-Cys [periplasm] + H2O [cytosol] => ADP [cytosol] + Gly-Cys [cytosol] + H+ [cytosol] + phosphate [cytosol]

210. Glycerol diffusion extracellular to periplasm (GLYCtex)
   Glycerol [extracellular space] <=> Glycerol [periplasm]

211. Glycerol Transport via Channel, periplasmatic (GLYCtpp)
   Glycerol [cytosol] <=> Glycerol [periplasm]

212. Glycyl-L-glutamine diffusion extracellular to periplasm (GLYGLNtex)
   Glycyl-L-glutamine [extracellular space] <=> Glycyl-L-glutamine [periplasm]

213. Glycyl-L-glutamine transport via ABC system, periplasmatic (GLYGLNabcpp)
   ATP [cytosol] + Glycyl-L-glutamine [periplasm] + H2O [cytosol] => ADP [cytosol] + Glycyl-L-glutamine [cytosol] + H+ [cytosol] + phosphate [cytosol]

214. Glycyl-L-glutamate diffusion extracellular to periplasm (GLYGLUtex)
   Glycyl-L-glutamate [extracellular space] <=> Glycyl-L-glutamate [periplasm]

215. Glycyl-L-glutamate transport via ABC system, periplasmatic (GLYGLUabcpp)
   ATP [cytosol] + Glycyl-L-glutamate [periplasm] + H2O [cytosol] => ADP [cytosol] + Glycyl-L-glutamate [cytosol] + H+ [cytosol] + phosphate [cytosol]

216. Glycylleucine diffusion extracellular to periplasm (GLYLEUtex)
   Glycylleucine [extracellular space] <=> Glycylleucine [periplasm]

217. Transport of Glycylleucine by the Apical Pept1 Amino Acid Transporters, periplasmatic (GLYLEUPEPT1tcpp)
   Glycylleucine [periplasm] + H+ [periplasm] => Glycylleucine [cytosol] + H+ [cytosol]

218. Glycyl-L-methionine diffusion extracellular to periplasm (GLYMETtex)
   Glycyl-L-methionine [extracellular space] <=> Glycyl-L-methionine [periplasm]

219. Glycyl-L-methionine transport via ABC system, periplasmatic (GLYMETabcpp)
   ATP [cytosol] + Glycyl-L-methionine [periplasm] + H2O [cytosol] => ADP [cytosol] + Glycyl-L-methionine [cytosol] + H+ [cytosol] + phosphate [cytosol]

220. Glycylphenylalanine diffusion extracellular to periplasm (GLYPHEtex)
   Glycylphenylalanine [extracellular space] <=> Glycylphenylalanine [periplasm]

221. Glycyl-L-phenylalanine transport via ABC system, periplasmatic (GLYPHEabcpp)
   ATP [cytosol] + Glycylphenylalanine [periplasm] + H2O [cytosol] => ADP [cytosol] + Glycylphenylalanine [cytosol] + H+ [cytosol] + phosphate [cytosol]

222. Glycylproline diffusion extracellular to periplasm (GLYPROtex)
   Glycylproline [extracellular space] <=> Glycylproline [periplasm]

223. Glycyl-L-proline transport via ABC system, periplasmatic (GLYPROabcpp)
   ATP [cytosol] + Glycylproline [periplasm] + H2O [cytosol] => ADP [cytosol] + Glycylproline [cytosol] + H+ [cytosol] + phosphate [cytosol]

224. Glycyl-L-tyrosine diffusion extracellular to periplasm (GLYTYRtex)
   Glycyl-L-tyrosine [extracellular space] <=> Glycyl-L-tyrosine [periplasm]

225. Glycyl-L-tyrosine transport via ABC system, periplasmatic (GLYTYRabcpp)
   ATP [cytosol] + Glycyl-L-tyrosine [periplasm] + H2O [cytosol] => ADP [cytosol] + Glycyl-L-tyrosine [cytosol] + H+ [cytosol] + phosphate [cytosol]

226. Glycine diffusion extracellular to periplasm (GLYtex)
   Glycine [extracellular space] <=> Glycine [periplasm]

227. Glycine Reversible Transport via Proton Symport, periplasmatic (GLYt2rpp)
   Glycine [periplasm] + H+ [periplasm] <=> Glycine [cytosol] + H+ [cytosol]

228. Water diffusion extracellular to periplasm (H2Otex)
   H2O [extracellular space] <=> H2O [periplasm]

229. H2O Transport via Diffusion, periplasmatic (H2Otpp)
   H2O [periplasm] <=> H2O [cytosol]

230. Hydrogen sulfide diffusion extracellular to periplasm (H2Stex)
   Hydrogen sulfide [extracellular space] <=> Hydrogen sulfide [periplasm]

231. h2s transport (diffusion), periplasmatic (H2Stpp)
   Hydrogen sulfide [periplasm] <=> Hydrogen sulfide [cytosol]

232. Hexadecanoate (n-C16:0) diffusion extracellular to periplasm (HDCAtex)
   Hexadecanoate (n-C16:0) [extracellular space] <=> Hexadecanoate (n-C16:0) [periplasm]

233. Hexadecanoate transport via proton symport, periplasmatic (HDCAt2pp)
   H+ [periplasm] + Hexadecanoate (n-C16:0) [periplasm] => H+ [cytosol] + Hexadecanoate (n-C16:0) [cytosol]

234. Mercury (Hg+2) ABC transporter, periplasmatic (HG2abcpp)
   ATP [cytosol] + H2O [cytosol] + Hg2+ [cytosol] => ADP [cytosol] + H+ [cytosol] + Hg2+ [periplasm] + phosphate [cytosol]

235. Hg2+ diffusion extracellular to periplasm (HG2tex)
   Hg2+ [extracellular space] <=> Hg2+ [periplasm]

236. L-histidine diffusion extracellular to periplasm (HIS_Ltex)
   L-histidine [extracellular space] <=> L-histidine [periplasm]

237. Transport of L-Histidine by Y+ Transporter, periplasmatic (HISCAT1pp)
   L-histidine [cytosol] <=> L-histidine [periplasm]

238. L-histidine transport via ABC system, periplasmatic (HISabcpp), EC 3.6.3.21
   ATP [cytosol] + H2O [cytosol] + L-histidine [periplasm] => ADP [cytosol] + H+ [cytosol] + L-histidine [cytosol] + phosphate [cytosol]

239. L histidine transport in via proton symport, periplasmatic (HISt2pp)
   H+ [periplasm] + L-histidine [periplasm] => H+ [cytosol] + L-histidine [cytosol]

240. Hypoxanthine diffusion extracellular to periplasm (HXANtex)
   Hypoxanthine [extracellular space] <=> Hypoxanthine [periplasm]

241. Hypoxanthine Transport, periplasmatic (HYXNtpp)
   Hypoxanthine [periplasm] <=> Hypoxanthine [cytosol]

242. proton diffusion extracellular to periplasm (Htex)
   H+ [extracellular space] <=> H+ [periplasm]

243. L-Idonate diffusion extracellular to periplasm (IDON_Ltex)
   L-Idonate [extracellular space] <=> L-Idonate [periplasm]

244. L-idonate transport via proton symport, reversible, periplasmatic (IDONt2rpp), EC 3.6.3
   H+ [periplasm] + L-Idonate [periplasm] <=> H+ [cytosol] + L-Idonate [cytosol]

245. L-isoleucine diffusion extracellular to periplasm (ILE_Ltex)
   L-isoleucine [extracellular space] <=> L-isoleucine [periplasm]

246. L-isoleucine transport via ABC system, periplasmatic (ILEabcpp)
   ATP [cytosol] + H2O [cytosol] + L-isoleucine [periplasm] => ADP [cytosol] + H+ [cytosol] + L-isoleucine [cytosol] + phosphate [cytosol]

247. L-isoleucine reversible transport via proton symport, periplasmatic (ILEt2rpp)
   H+ [periplasm] + L-isoleucine [periplasm] <=> H+ [cytosol] + L-isoleucine [cytosol]

248. Isoniazid diffusion extracellular to periplasm (ISNZDtex)
   Isoniazid [extracellular space] <=> Isoniazid [periplasm]

249. Isoniazid permease, periplasmatic (ISNZDppp)
   Isoniazid [periplasm] <=> Isoniazid [cytosol]

250. potassium diffusion extracellular to periplasm (Ktex)
   potassium [extracellular space] <=> potassium [periplasm]

251. potassium transport via uniport reversible (facilitated diffusion), periplasmatic (Kt1rpp)
   potassium [periplasm] <=> potassium [cytosol]

252. potassium proton antiporter irreversible, periplasmatic (Kt3pp)
   H+ [periplasm] + potassium [cytosol] => H+ [cytosol] + potassium [periplasm]

253. D-lactate diffusion extracellular to periplasm (LAC_Dtex)
   D-lactate [extracellular space] <=> D-lactate [periplasm]

254. D-Lactate Transport via Proton Symport, periplasmatic (D_LACt2pp)
   H+ [periplasm] + D-lactate [periplasm] <=> H+ [cytosol] + D-lactate [cytosol]

255. L-lactate diffusion extracellular to periplasm (LAC_Ltex)
   L-lactate [extracellular space] <=> L-lactate [periplasm]

256. L-Lactate Reversible Transport via Proton Symport, periplasmatic (L_LACt2rpp)
   H+ [periplasm] + L-lactate [periplasm] <=> H+ [cytosol] + L-lactate [cytosol]

257. L-leucine diffusion extracellular to periplasm (LEU_Ltex)
   L-leucine [extracellular space] <=> L-leucine [periplasm]

258. L-leucine transport via ABC system, periplasmatic (LEUabcpp)
   ATP [cytosol] + H2O [cytosol] + L-leucine [periplasm] => ADP [cytosol] + H+ [cytosol] + L-leucine [cytosol] + phosphate [cytosol]

259. L-leucine reversible transport via proton symport, periplasmatic (LEUt2rpp)
   H+ [periplasm] + L-leucine [periplasm] <=> H+ [cytosol] + L-leucine [cytosol]

260. Glycodeoxycholic Acid diffusion extracellular to periplasm (M01989tex)
   Glycodeoxycholic Acid [extracellular space] <=> Glycodeoxycholic Acid [periplasm]

261. Maltohexaose diffusion extracellular to periplasm (MALTHXtex)
   Maltohexaose [extracellular space] <=> Maltohexaose [periplasm]

262. maltohexaose transport via ABC system, periplasmatic (MALTHXabcpp)
   ATP [cytosol] + H2O [cytosol] + Maltohexaose [periplasm] => ADP [cytosol] + H+ [cytosol] + Maltohexaose [cytosol] + phosphate [cytosol]

263. maltotriose diffusion extracellular to periplasm (MALTTRtex)
   maltotriose [extracellular space] <=> maltotriose [periplasm]

264. Maltotriose transport via ABC system, periplasmatic (MALTTRabcpp), EC 3.6.3
   ATP [cytosol] + H2O [cytosol] + maltotriose [periplasm] => ADP [cytosol] + H+ [cytosol] + maltotriose [cytosol] + phosphate [cytosol]

265. Maltose diffusion extracellular to periplasm (MALTtex)
   Maltose [extracellular space] <=> Maltose [periplasm]

266. maltose transport via ABC system, periplasmatic (MALTabcpp), EC 3.6.3.19
   ATP [cytosol] + H2O [cytosol] + Maltose [periplasm] => ADP [cytosol] + H+ [cytosol] + Maltose [cytosol] + phosphate [cytosol]

267. maltose transport via PEP:Pyr PTS, periplasmatic (MALTptspp)
   Maltose [periplasm] + Phosphoenolpyruvate [cytosol] => Maltose 6-phosphate [cytosol] + Pyruvate [cytosol]

268. (S)-malate(2-) diffusion extracellular to periplasm (MAL_Ltex)
   L-malate [extracellular space] <=> L-malate [periplasm]

269. na1[c]/malate symporter, periplasmatic (MALNAtpp)
   L-malate [periplasm] + Sodium [periplasm] <=> L-malate [cytosol] + Sodium [cytosol]

270. L-malate reversible transport via proton symport, periplasmatic (MALt2rpp)
   H+ [periplasm] + L-malate [periplasm] <=> H+ [cytosol] + L-malate [cytosol]

271. Malate transport via proton symport (2 H), periplasmatic (MALt2_2pp)
   2 H+ [periplasm] + L-malate [periplasm] => 2 H+ [cytosol] + L-malate [cytosol]

272. D-Mannose 6-phosphate diffusion extracellular to periplasm (MAN6Ptex)
   D-Mannose 6-phosphate [extracellular space] <=> D-Mannose 6-phosphate [periplasm]

273. Mannose-6-phosphate transport via phosphate antiport, periplasmatic (MAN6Pt6_2pp)
   D-Mannose 6-phosphate [periplasm] + 2 phosphate [cytosol] => D-Mannose 6-phosphate [cytosol] + 2 phosphate [periplasm]

274. mannotriose (beta-1,4) diffusion extracellular to periplasm (MANTRtex)
   mannotriose (beta-1,4) [extracellular space] <=> mannotriose (beta-1,4) [periplasm]

275. mannotriose transport via ABC transporter, periplasmatic (MANTRabcpp)
   ATP [cytosol] + H2O [cytosol] + mannotriose (beta-1,4) [periplasm] => ADP [cytosol] + H+ [cytosol] + mannotriose (beta-1,4) [cytosol] + phosphate [cytosol]

276. D-Mannose diffusion extracellular to periplasm (MANtex)
   D-Mannose [extracellular space] <=> D-Mannose [periplasm]

277. mannose transport via ABC transporter, periplasmatic (MANabcpp)
   ATP [cytosol] + H2O [cytosol] + D-Mannose [periplasm] => ADP [cytosol] + H+ [cytosol] + D-Mannose [cytosol] + phosphate [cytosol]

278. D-mannose transport via PEP:Pyr PTS, periplasmatic (MANptspp)
   D-Mannose [periplasm] + Phosphoenolpyruvate [cytosol] => D-Mannose 6-phosphate [cytosol] + Pyruvate [cytosol]

279. Melibiose diffusion extracellular to periplasm (MELIBtex)
   Melibiose [extracellular space] <=> Melibiose [periplasm]

280. melibiose transport via ABC system (import), periplasmatic (MELIBabcpp)
   ATP [cytosol] + H2O [cytosol] + Melibiose [periplasm] => ADP [cytosol] + H+ [cytosol] + Melibiose [cytosol] + phosphate [cytosol]

281. Melibiose transport in via symport, reversible, periplasmatic (MELIBt2rpp)
   H+ [periplasm] + Melibiose [periplasm] <=> H+ [cytosol] + Melibiose [cytosol]

282. methanol diffusion extracellular to periplasm (MEOHtex)
   methanol [extracellular space] <=> methanol [periplasm]

283. Methanol Diffusion, periplasmatic (MEOHt2pp)
   methanol [periplasm] <=> methanol [cytosol]

284. L-methionyl-L-alanine diffusion extracellular to periplasm (METALAtex)
   L-methionyl-L-alanine [extracellular space] <=> L-methionyl-L-alanine [periplasm]

285. L-methionyl-L-alanine transport via ABC system, periplasmatic (METALAabcpp)
   ATP [cytosol] + H2O [cytosol] + L-methionyl-L-alanine [periplasm] => ADP [cytosol] + H+ [cytosol] + L-methionyl-L-alanine [cytosol] + phosphate [cytosol]

286. L-methionine-R-sulfoxide diffusion extracellular to periplasm (METSOX_R_Ltex)
   L-methionine-R-sulfoxide [extracellular space] <=> L-methionine-R-sulfoxide [periplasm]

287. L-methionine R-oxide transport via ABC system, periplasmatic (METSOX2abcpp)
   ATP [cytosol] + H2O [cytosol] + L-methionine-R-sulfoxide [periplasm] => ADP [cytosol] + H+ [cytosol] + L-methionine-R-sulfoxide [cytosol] + phosphate [cytosol]

288. L-Methionine Sulfoxide diffusion extracellular to periplasm (METSOX_S_Ltex)
   L-Methionine Sulfoxide [extracellular space] <=> L-Methionine Sulfoxide [periplasm]

289. L-methionine S-oxide transport via ABC system, periplasmatic (METSOX1abcpp)
   ATP [cytosol] + H2O [cytosol] + L-Methionine Sulfoxide [periplasm] => ADP [cytosol] + H+ [cytosol] + L-Methionine Sulfoxide [cytosol] + phosphate [cytosol]

290. D-Methionine diffusion extracellular to periplasm (MET_Dtex)
   D-Methionine [extracellular space] <=> D-Methionine [periplasm]

291. D-methionine transport via ABC system, periplasmatic (METDabcpp)
   ATP [cytosol] + H2O [cytosol] + D-Methionine [periplasm] => ADP [cytosol] + H+ [cytosol] + D-Methionine [cytosol] + phosphate [cytosol]

292. L-methionine diffusion extracellular to periplasm (MET_Ltex)
   L-methionine [extracellular space] <=> L-methionine [periplasm]

293. L-methionine transport via ABC system, periplasmatic (METabcpp)
   ATP [cytosol] + H2O [cytosol] + L-methionine [periplasm] => ADP [cytosol] + H+ [cytosol] + L-methionine [cytosol] + phosphate [cytosol]

294. magnesium diffusion extracellular to periplasm (MG2tex)
   magnesium [extracellular space] <=> magnesium [periplasm]

295. magnesium transport via ABC system, periplasmatic (MG2abcpp)
   ATP [cytosol] + H2O [cytosol] + magnesium [periplasm] => ADP [cytosol] + H+ [cytosol] + magnesium [cytosol] + phosphate [cytosol]

296. magnesium transport in/out via permease (no H+), periplasmatic (MGt5pp)
   magnesium [cytosol] <=> magnesium [periplasm]

297. Menaquinone Secretion/ Uptake (Menaquinone 8), periplasmatic (MK8tpp)
   Menaquinone 8 [cytosol] <=> Menaquinone 8 [periplasm]

298. Menaquinone 8 diffusion extracellular to periplasm (MQN8tex)
   Menaquinone 8 [extracellular space] <=> Menaquinone 8 [periplasm]

299. Mn2+ diffusion extracellular to periplasm (MN2tex)
   Mn2+ [extracellular space] <=> Mn2+ [periplasm]

300. manganese transport via ABC system, periplasmatic (MNabcpp)
   ATP [cytosol] + H2O [cytosol] + Mn2+ [periplasm] => ADP [cytosol] + H+ [cytosol] + Mn2+ [cytosol] + phosphate [cytosol]

301. manganese transport in via proton symport, periplasmatic (MNt2pp)
   H+ [periplasm] + Mn2+ [periplasm] => H+ [cytosol] + Mn2+ [cytosol]

302. D-Mannitol diffusion extracellular to periplasm (MNLtex)
   D-Mannitol [extracellular space] <=> D-Mannitol [periplasm]

303. mannitol transport via PEP:Pyr PTS, periplasmatic (MNLptspp)
   D-Mannitol [periplasm] + Phosphoenolpyruvate [cytosol] => D-Mannitol 1-phosphate [cytosol] + Pyruvate [cytosol]

304. Sodium diffusion extracellular to periplasm (NA1tex)
   Sodium [extracellular space] <=> Sodium [periplasm]

305. sodium transport out via proton antiport, periplasmatic (NAt3pp)
   H+ [periplasm] + Sodium [cytosol] => H+ [cytosol] + Sodium [periplasm]

306. Nitrosochloramphenicol diffusion extracellular to periplasm (NCHLPHNCLtex)
   Nitrosochloramphenicol [extracellular space] <=> Nitrosochloramphenicol [periplasm]

307. Transport of Ammonium ion, periplasmatic (NH4tbpp)
   Ammonium [periplasm] <=> Ammonium [cytosol]

308. Ammonium diffusion extracellular to periplasm (NH4tex)
   Ammonium [extracellular space] <=> Ammonium [periplasm]

309. nickel diffusion extracellular to periplasm (NI2tex)
   nickel [extracellular space] <=> nickel [periplasm]

310. nickel transport via ABC system, periplasmatic (NIabcpp)
   ATP [cytosol] + H2O [cytosol] + nickel [periplasm] => ADP [cytosol] + H+ [cytosol] + nickel [cytosol] + phosphate [cytosol]

311. NMN diffusion extracellular to periplasm (NMNtex)
   NMN [extracellular space] <=> NMN [periplasm]

312. NMN permease, periplasmatic (NMNPpp)
   NMN [periplasm] => NMN [cytosol]

313. Nitrite diffusion extracellular to periplasm (NO2tex)
   Nitrite [extracellular space] <=> Nitrite [periplasm]

314. nitrite transport in via proton symport, irreversible, periplasmatic (NO2t2pp)
   H+ [periplasm] + Nitrite [periplasm] => H+ [cytosol] + Nitrite [cytosol]

315. nitrate transport in via nitrite antiport, periplasmatic (NO3t7pp)
   Nitrite [cytosol] + Nitrate [periplasm] => Nitrite [periplasm] + Nitrate [cytosol]

316. Nitrate diffusion extracellular to periplasm (NO3tex)
   Nitrate [extracellular space] <=> Nitrate [periplasm]

317. nitrate transport in via proton symport, periplasmatic (NO3t2pp)
   H+ [periplasm] + Nitrate [periplasm] => H+ [cytosol] + Nitrate [cytosol]

318. Nitrazepam, Benzalin, Neozepam diffusion extracellular to periplasm (NZPtex)
   Nitrazepam, Benzalin, Neozepam [extracellular space] <=> Nitrazepam, Benzalin, Neozepam [periplasm]

319. O2 transport in via diffusion, periplasmatic (O2t5ipp)
   O2 [periplasm] => O2 [cytosol]

320. O2 diffusion extracellular to periplasm (O2tex)
   O2 [extracellular space] <=> O2 [periplasm]

321. Oxaloacetate diffusion extracellular to periplasm (OAAtex), EC 5.3.2.2
   Oxaloacetate [extracellular space] <=> Oxaloacetate [periplasm]

322. Oxaloacetate transport in via proton symport reversible, periplasmatic (OAAt2rpp)
   H+ [periplasm] + Oxaloacetate [periplasm] <=> H+ [cytosol] + Oxaloacetate [cytosol]

323. octadecanoate (n-C18:0) diffusion extracellular to periplasm (OCDCAtex)
   octadecanoate (n-C18:0) [extracellular space] <=> octadecanoate (n-C18:0) [periplasm]

324. Octadecanoate transport via proton symport, periplasmatic (OCDCAt2pp)
   H+ [periplasm] + octadecanoate (n-C18:0) [periplasm] => H+ [cytosol] + octadecanoate (n-C18:0) [cytosol]

325. Oxalate secretion by diffusion, periplasmatic (OXAtepp)
   oxalate(2-) [cytosol] => oxalate(2-) [periplasm]

326. oxalate(2-) diffusion extracellular to periplasm (OXAtex)
   oxalate(2-) [extracellular space] <=> oxalate(2-) [periplasm]

327. Lead diffusion extracellular to periplasm (PBtex)
   Lead [extracellular space] <=> Lead [periplasm]

328. Lead (Pb+2) ABC transporter, periplasmatic (PBtpp)
   ATP [cytosol] + H2O [cytosol] + Lead [cytosol] => ADP [cytosol] + H+ [cytosol] + Lead [periplasm] + phosphate [cytosol]

329. p-Cresol diffusion extracellular to periplasm (PCRESOLtex)
   p-Cresol [extracellular space] <=> p-Cresol [periplasm]

330. p-cresol transport via proton symport, periplasmatic (PCRESOLt2rpp)
   H+ [periplasm] + p-Cresol [periplasm] <=> H+ [cytosol] + p-Cresol [cytosol]

331. Protoheme diffusion extracellular to periplasm (PHEMEtex)
   Protoheme [extracellular space] <=> Protoheme [periplasm]

332. Heme transport via ABC system, periplasmatic (HEMEtipp)
   ATP [cytosol] + H2O [cytosol] + Protoheme [periplasm] => ADP [cytosol] + H+ [cytosol] + Protoheme [cytosol] + phosphate [cytosol]

333. L-phenylalanine diffusion extracellular to periplasm (PHE_Ltex)
   L-phenylalanine [extracellular space] <=> L-phenylalanine [periplasm]

334. L-phenylalanine transport via proton symport, periplasmatic (PHEt2pp)
   H+ [periplasm] + L-phenylalanine [periplasm] => H+ [cytosol] + L-phenylalanine [cytosol]

335. Transport of L-Phenylalanine  via Diffusion, periplasmatic (PHEtecpp)
   L-phenylalanine [periplasm] <=> L-phenylalanine [cytosol]

336. Pimelate diffusion extracellular to periplasm (PIMEtex)
   Pimelate [extracellular space] <=> Pimelate [periplasm]

337. pimelate transport via diffusion, reversible, periplasmatic (PIMEtrpp)
   Pimelate [periplasm] <=> Pimelate [cytosol]

338. phosphate transport via ABC system, periplasmatic (PIabcpp)
   ATP [cytosol] + H2O [cytosol] + phosphate [periplasm] => ADP [cytosol] + H+ [cytosol] + 2 phosphate [cytosol]

339. PIt6b irreversible, periplasmatic (PIt6bipp)
   H+ [periplasm] + phosphate [periplasm] => H+ [cytosol] + phosphate [cytosol]

340. PIt7ir, periplasmatic (PIt7irpp)
   3 Sodium [periplasm] + phosphate [periplasm] => 3 Sodium [cytosol] + phosphate [cytosol]

341. hydrogenphosphate diffusion extracellular to periplasm (PItex)
   phosphate [extracellular space] <=> phosphate [periplasm]

342. (R)-Pantothenate diffusion extracellular to periplasm (PNTO_Rtex)
   (R)-Pantothenate [extracellular space] <=> (R)-Pantothenate [periplasm]

343. Pantothenate sodium symporter, periplasmatic (PNTOt4pp)
   Sodium [periplasm] + (R)-Pantothenate [periplasm] => Sodium [cytosol] + (R)-Pantothenate [cytosol]

344. Propionate transport via proton symport reversible, periplasmatic (PPAt2rpp)
   H+ [cytosol] + Propionate [cytosol] <=> H+ [periplasm] + Propionate [periplasm]

345. propionate diffusion extracellular to periplasm (PPAtex)
   Propionate [extracellular space] <=> Propionate [periplasm]

346. Diphosphate exporter, periplasmatic (PPItepp)
   Diphosphate [cytosol] => Diphosphate [periplasm]

347. Diphosphate diffusion extracellular to periplasm (PPItex)
   Diphosphate [extracellular space] <=> Diphosphate [periplasm]

348. Phenylpropanoate diffusion extracellular to periplasm (PPPNtex)
   Phenylpropanoate [extracellular space] <=> Phenylpropanoate [periplasm]

349. 3-phenylpropionate transport via proton symport, reversible, periplasmatic (PPPNt2rpp)
   H+ [periplasm] + Phenylpropanoate [periplasm] <=> H+ [cytosol] + Phenylpropanoate [cytosol]

350. L-proline diffusion extracellular to periplasm (PRO_Ltex)
   L-proline [extracellular space] <=> L-proline [periplasm]

351. Transport of Proline via Pat4, periplasmatic (PROPAT4tepp)
   L-proline [periplasm] <=> L-proline [cytosol]

352. L-proline transport via ABC system, periplasmatic (PROabcpp)
   ATP [cytosol] + H2O [cytosol] + L-proline [periplasm] => ADP [cytosol] + H+ [cytosol] + phosphate [cytosol] + L-proline [cytosol]

353. L proline transport in via proton symport, periplasmatic (PROt2pp)
   H+ [periplasm] + L-proline [periplasm] => H+ [cytosol] + L-proline [cytosol]

354. Na+/Proline-L Symporter, periplasmatic (PROt4pp)
   Sodium [periplasm] + L-proline [periplasm] => Sodium [cytosol] + L-proline [cytosol]

355. Putrescine diffusion extracellular to periplasm (PTRCtex)
   Putrescine [extracellular space] <=> Putrescine [periplasm]

356. Putrescine-ABC transport, periplasmatic (PTRCabcpp), EC 3.6.3.31
   ATP [cytosol] + H2O [cytosol] + Putrescine [periplasm] => ADP [cytosol] + H+ [cytosol] + phosphate [cytosol] + Putrescine [cytosol]

357. putrescine transport in via proton symport, periplasmatic (PTRCt2pp)
   H+ [periplasm] + Putrescine [periplasm] => H+ [cytosol] + Putrescine [cytosol]

358. pyruvate diffusion extracellular to periplasm (PYRtex)
   Pyruvate [extracellular space] <=> Pyruvate [periplasm]

359. D-ribose diffusion extracellular to periplasm (RIB_Dtex)
   D-ribose [extracellular space] <=> D-ribose [periplasm]

360. D-ribose transport via ABC system, periplasmatic (RIBabcpp), EC 3.6.3.17
   ATP [cytosol] + H2O [cytosol] + D-ribose [periplasm] => ADP [cytosol] + H+ [cytosol] + phosphate [cytosol] + D-ribose [cytosol]

361. D-ribose transport out via ABC system, periplasmatic (RIBABCtepp)
   ATP [cytosol] + H2O [cytosol] + D-ribose [cytosol] => ADP [cytosol] + H+ [cytosol] + phosphate [cytosol] + D-ribose [periplasm]

362. L-Rhamnose diffusion extracellular to periplasm (RMNtex)
   L-Rhamnose [extracellular space] <=> L-Rhamnose [periplasm]

363. L-rhamnose transport via proton symport, periplasmatic (RMNt2pp)
   H+ [periplasm] + L-Rhamnose [periplasm] <=> H+ [cytosol] + L-Rhamnose [cytosol]

364. Salicin diffusion extracellular to periplasm (SALCNtex)
   Salicin [extracellular space] <=> Salicin [periplasm]

365. salicin transport via PEP:Pyr PTS, periplasmatic (SALCptspp)
   Phosphoenolpyruvate [cytosol] + Salicin [periplasm] => Pyruvate [cytosol] + Salicin 6-phosphate [cytosol]

366. D-glucitol diffusion extracellular to periplasm (SBT_Dtex)
   D-glucitol [extracellular space] <=> D-glucitol [periplasm]

367. D sorbitol transport via PEPPyr PTS, periplasmatic (SBTptspp)
   Phosphoenolpyruvate [cytosol] + D-glucitol [periplasm] => Pyruvate [cytosol] + D-Sorbitol 6-phosphate [cytosol]

368. D sorbitol transport in via proton symport, periplasmatic (SBTt6pp)
   H+ [periplasm] + D-glucitol [periplasm] <=> H+ [cytosol] + D-glucitol [cytosol]

369. selenite diffusion extracellular to periplasm (SELNItex)
   selenite [extracellular space] <=> selenite [periplasm]

370. selenate diffusion extracellular to periplasm (SELtex)
   selenate [extracellular space] <=> selenate [periplasm]

371. D-serine diffusion extracellular to periplasm (SER_Dtex)
   D-serine [extracellular space] <=> D-serine [periplasm]

372. d_Serine transport via proton symport, periplasmatic (DSERt2rpp)
   H+ [periplasm] + D-serine [periplasm] <=> H+ [cytosol] + D-serine [cytosol]

373. L-serine diffusion extracellular to periplasm (SER_Ltex)
   L-serine [extracellular space] <=> L-serine [periplasm]

374. Major Facilitator (Mfs) Tcdb:2.A.18.8.1, periplasmatic (r2471pp)
   H+ [periplasm] + L-serine [periplasm] => H+ [cytosol] + L-serine [cytosol]

375. Major Facilitator (Mfs) Tcdb:2.A.1.44.1, periplasmatic (r2526pp)
   L-serine [periplasm] <=> L-serine [cytosol]

376. Siroheme diffusion extracellular to periplasm (SHEMEtex)
   Siroheme [extracellular space] <=> Siroheme [periplasm]

377. Siroheme transport via ABC system, periplasmatic (SHEMEabcpp)
   ATP [cytosol] + H2O [cytosol] + Siroheme [periplasm] => ADP [cytosol] + H+ [cytosol] + phosphate [cytosol] + Siroheme [cytosol]

378. sulfate diffusion extracellular to periplasm (SO4tex)
   sulfate [extracellular space] <=> sulfate [periplasm]

379. sulfate transport via ABC system, periplasmatic (SULabcpp), EC 3.6.3.25
   ATP [cytosol] + H2O [cytosol] + sulfate [periplasm] => ADP [cytosol] + H+ [cytosol] + phosphate [cytosol] + sulfate [cytosol]

380. Spermidine diffusion extracellular to periplasm (SPMDtex)
   Spermidine [extracellular space] <=> Spermidine [periplasm]

381. spermidine transport via ABC system, periplasmatic (SPMDabcpp), EC 3.6.3.31
   ATP [cytosol] + H2O [cytosol] + Spermidine [periplasm] => ADP [cytosol] + H+ [cytosol] + phosphate [cytosol] + Spermidine [cytosol]

382. Sucrose diffusion extracellular to periplasm (SUCRtex)
   Sucrose [extracellular space] <=> Sucrose [periplasm]

383. sucrose transport via PEP:Pyr PTS, periplasmatic (SUCptspp)
   Phosphoenolpyruvate [cytosol] + Sucrose [periplasm] => Pyruvate [cytosol] + Sucrose 6-phosphate [cytosol]

384. Taurine diffusion extracellular to periplasm (TAURtex)
   Taurine [extracellular space] <=> Taurine [periplasm]

385. Taurocholate diffusion extracellular to periplasm (TCHOLAtex)
   taurocholate [extracellular space] <=> taurocholate [periplasm]

386. taurochenodeoxycholate diffusion extracellular to periplasm (TDCHOLAtex)
   taurochenodeoxycholate [extracellular space] <=> taurochenodeoxycholate [periplasm]

387. Taurodeoxycholic acid diffusion extracellular to periplasm (TDECHOLAtex)
   Taurodeoxycholic acid [extracellular space] <=> Taurodeoxycholic acid [periplasm]

388. Thiamin diffusion extracellular to periplasm (THMtex)
   Thiamin [extracellular space] <=> Thiamin [periplasm]

389. thiamine transport via ABC system, periplasmatic (THMabcpp)
   ATP [cytosol] + H2O [cytosol] + Thiamin [periplasm] => ADP [cytosol] + H+ [cytosol] + phosphate [cytosol] + Thiamin [cytosol]

390. L-threonine diffusion extracellular to periplasm (THR_Ltex)
   L-threonine [extracellular space] <=> L-threonine [periplasm]

391. L-threonine reversible transport via proton symport, periplasmatic (THRt2rpp)
   H+ [periplasm] + L-threonine [periplasm] <=> H+ [cytosol] + L-threonine [cytosol]

392. Trimethylamine N-oxide diffusion extracellular to periplasm (TMAOtex)
   Trimethylamine N-oxide [extracellular space] <=> Trimethylamine N-oxide [periplasm]

393. trimethylamine diffusion extracellular to periplasm (TMAtex)
   trimethylamine [extracellular space] <=> trimethylamine [periplasm]

394. Trehalose diffusion extracellular to periplasm (TREtex)
   Trehalose [extracellular space] <=> Trehalose [periplasm]

395. trehalose transport via PEP:Pyr PTS, periplasmatic (TREptspp), EC 2.7.1.69
   Phosphoenolpyruvate [cytosol] + Trehalose [periplasm] => Pyruvate [cytosol] + alpha,alpha-Trehalose 6-phosphate [cytosol]

396. L-tryptophan diffusion extracellular to periplasm (TRP_Ltex)
   L-tryptophan [extracellular space] <=> L-tryptophan [periplasm]

397. L-tryptophan reversible transport via proton symport, periplasmatic (TRPt2rpp)
   H+ [periplasm] + L-tryptophan [periplasm] <=> H+ [cytosol] + L-tryptophan [cytosol]

398. thiosulfate(2-) diffusion extracellular to periplasm (TSULtex)
   thiosulfate(2-) [extracellular space] <=> thiosulfate(2-) [periplasm]

399. thiosulfate transport via ABC system, periplasmatic (TSULabcpp), EC 3.6.3.25
   ATP [cytosol] + H2O [cytosol] + thiosulfate(2-) [periplasm] => ADP [cytosol] + H+ [cytosol] + phosphate [cytosol] + thiosulfate(2-) [cytosol]

400. tetradecanoate (n-C14:0) diffusion extracellular to periplasm (TTDCAtex)
   tetradecanoate (n-C14:0) [extracellular space] <=> tetradecanoate (n-C14:0) [periplasm]

401. Tetradecanoate transport via proton symport, periplasmatic (TTDCAt2pp)
   H+ [periplasm] + tetradecanoate (n-C14:0) [periplasm] => H+ [cytosol] + tetradecanoate (n-C14:0) [cytosol]

402. L-tyrosine diffusion extracellular to periplasm (TYR_Ltex)
   L-tyrosine [extracellular space] <=> L-tyrosine [periplasm]

403. L-tyrosine reversible transport via proton symport, periplasmatic (TYRt2rpp)
   H+ [periplasm] + L-tyrosine [periplasm] <=> H+ [cytosol] + L-tyrosine [cytosol]

404. uracil diffusion extracellular to periplasm (URAtex)
   uracil [extracellular space] <=> uracil [periplasm]

405. uracil transport in via proton symport, periplasmatic (URAt2pp)
   H+ [periplasm] + uracil [periplasm] => H+ [cytosol] + uracil [cytosol]

406. L-valine diffusion extracellular to periplasm (VAL_Ltex)
   L-valine [extracellular space] <=> L-valine [periplasm]

407. L-valine transport via ABC system, periplasmatic (VALabcpp)
   ATP [cytosol] + H2O [cytosol] + L-valine [periplasm] => ADP [cytosol] + H+ [cytosol] + phosphate [cytosol] + L-valine [cytosol]

408. L-valine reversible transport via proton symport, periplasmatic (VALt2rpp)
   H+ [periplasm] + L-valine [periplasm] <=> H+ [cytosol] + L-valine [cytosol]

409. Xanthine diffusion extracellular to periplasm (XANtex)
   Xanthine [extracellular space] <=> Xanthine [periplasm]

410. xanthine transport in via proton symport, periplasmatic (XANt2pp)
   H+ [periplasm] + Xanthine [periplasm] => H+ [cytosol] + Xanthine [cytosol]

411. xanthosine diffusion extracellular to periplasm (XTSNtex)
   xanthosine [extracellular space] <=> xanthosine [periplasm]

412. Xanthosine transport via proton symport (periplasm), periplasmatic (XTSNt2rpp)
   H+ [periplasm] + xanthosine [periplasm] <=> H+ [cytosol] + xanthosine [cytosol]

413. aldehydo-D-xylose diffusion extracellular to periplasm (XYL_Dtex)
   aldehydo-D-xylose [extracellular space] <=> aldehydo-D-xylose [periplasm]

414. D-xylose transport via ABC system, periplasmatic (XYLabcpp)
   ATP [cytosol] + H2O [cytosol] + aldehydo-D-xylose [periplasm] => ADP [cytosol] + H+ [cytosol] + phosphate [cytosol] + aldehydo-D-xylose [cytosol]

415. D-Xylose Reversible Transport, periplasmatic (XYLtpp)
   aldehydo-D-xylose [periplasm] <=> aldehydo-D-xylose [cytosol]

416. Zinc diffusion extracellular to periplasm (ZN2tex)
   Zinc [extracellular space] <=> Zinc [periplasm]

417. zinc transport via ABC system, periplasmatic (ZNabcpp), EC 3.6.3.5
   ATP [cytosol] + H2O [cytosol] + Zinc [periplasm] => ADP [cytosol] + H+ [cytosol] + phosphate [cytosol] + Zinc [cytosol]